Glutathione metabolism in Kocuria flava
Subsystem of KBase model GCF_001482365.1, a genome-scale metabolic model of Kocuria flava. It holds 3 reactions and 7 genes.
The model file names no subsystems; reactions are grouped by the subsystem or pathway that their identifiers have in BiGG, VMH, KEGG or MetaCyc, so a group may be only a fragment of its pathway.

1. Glutathione:hydrogen-peroxide oxidoreductase (rxn00205_c0), EC 1.11.1.9
   H2O2 + 2 GSH -> 2 H2O + Oxidized glutathione  (cytosol)
   Genes: AS188_RS04365

2. glutathione gamma-glutamylaminopeptidase (rxn00350_c0), EC 2.3.2.2, 3.4.19.13
   H2O + GSH <-> L-Glutamate + Cys-Gly  (cytosol)
   Genes: AS188_RS01645

3. L-cysteinylglycine dipeptidase (rxn00650_c0), EC 3.4.11.1, 3.4.11.2, 3.4.11.23
   H2O + Cys-Gly <-> Glycine + L-Cysteine  (cytosol)
   Genes: (AS188_RS13935 and AS188_RS09065) or AS188_RS09130 or (AS188_RS12005 and AS188_RS09890)

Genes: AS188_RS13935, AS188_RS09065, AS188_RS09130, AS188_RS12005, AS188_RS09890, AS188_RS04365, AS188_RS01645